Pathway: Biosynthesis of secondary metabolites - Burkholderia ambifaria AMMD (part 3 of 3)
KEGG pathway bam01110
Organism: Burkholderia ambifaria AMMD (Prokaryotes > Bacteria > Betaproteobacteria > Burkholderia)
The steps and any description are KEGG's general ones. This genome's genes are matched to them by orthology.

[Further reactions]
* L-Glutamate 5-semialdehyde <=> L-Glutamyl 5-phosphate. L-Glutamate 5-semialdehyde + Orthophosphate + NADP+ <=> L-Glutamyl 5-phosphate + NADPH + H+ (R03313, EC 1.2.1.41). Catalysed by glutamate-5-semialdehyde dehydrogenase: Bamb_0552.
* N-Acetyl-L-glutamate 5-semialdehyde <=> N-Acetyl-L-glutamate 5-phosphate. N-Acetyl-L-glutamate 5-semialdehyde + Orthophosphate + NADP+ <=> N-Acetyl-L-glutamate 5-phosphate + NADPH + H+ (R03443, EC 1.2.1.38). Catalysed by N-acetyl-gamma-glutamyl-phosphate reductase: Bamb_0233, Bamb_4978.
* S-Adenosylmethioninamine + Putrescine <=> Spermidine. S-Adenosylmethioninamine + Putrescine <=> 5'-Methylthioadenosine + Spermidine (R01920, EC 2.5.1.16). Catalysed by spermidine synthase: Bamb_0537, Bamb_4273, Bamb_6553.
* L-Ornithine <=> L-Proline. L-Ornithine <=> L-Proline + Ammonia (R00671, EC 4.3.1.12). Catalysed by ornithine cyclodeaminase: Bamb_5311.
* sn-Glycerol 3-phosphate <=> Glycerone phosphate. sn-Glycerol 3-phosphate + NAD+ <=> Glycerone phosphate + NADH + H+ (R00842, EC 1.1.1.94). Catalysed by glycerol-3-phosphate dehydrogenase (NAD(P)+): Bamb_2908.
* sn-Glycerol 3-phosphate <=> Glycerone phosphate. sn-Glycerol 3-phosphate + NADP+ <=> Glycerone phosphate + NADPH + H+ (R00844, EC 1.1.1.94). Catalysed by glycerol-3-phosphate dehydrogenase (NAD(P)+): Bamb_2908.
* sn-Glycerol 3-phosphate <=> Glycerone phosphate. sn-Glycerol 3-phosphate + FAD <=> Glycerone phosphate + FADH2 (R00848, EC 1.1.5.3). Catalysed by glycerol-3-phosphate dehydrogenase: Bamb_2730; glycerol-3-phosphate dehydrogenase subunit C: Bamb_5542.
* sn-Glycerol 3-phosphate <=> 1-Acyl-sn-glycerol 3-phosphate. Acyl phosphate + sn-Glycerol 3-phosphate <=> 1-Acyl-sn-glycerol 3-phosphate + Orthophosphate (R12241, EC 2.3.1.275). Catalysed by acyl phosphate:glycerol-3-phosphate acyltransferase: Bamb_2604.
* D-Ribulose 5-phosphate <=> D-Xylulose 5-phosphate (R01529, EC 5.1.3.1). Catalysed by ribulose-phosphate 3-epimerase: Bamb_0441.
* 2-Polyprenyl-6-methoxyphenol <=> 2-Polyprenyl-6-methoxy-1,4-benzoquinone. 2-Polyprenyl-6-methoxyphenol + Oxygen <=> 2-Polyprenyl-6-methoxy-1,4-benzoquinone + H2O (R08773, EC 1.14.13.-). Catalysed by 2-octaprenyl-6-methoxyphenol hydroxylase: Bamb_0587.
* 2-Polyprenyl-6-methoxy-1,4-benzoquinone <=> 2-Polyprenyl-3-methyl-6-methoxy-1,4-benzoquinone. 2-Polyprenyl-6-methoxy-1,4-benzoquinone + S-Adenosyl-L-methionine <=> 2-Polyprenyl-3-methyl-6-methoxy-1,4-benzoquinone + S-Adenosyl-L-homocysteine (R08774). Catalysed by demethylmenaquinone methyltransferase / 2-methoxy-6-polyprenyl-1,4-benzoquinol methylase: Bamb_2783.
* 2-Polyprenyl-3-methyl-6-methoxy-1,4-benzoquinone <=> 2-Polyprenyl-3-methyl-5-hydroxy-6-methoxy-1,4-benzoquinone. 2-Polyprenyl-3-methyl-6-methoxy-1,4-benzoquinone + Reduced acceptor + Oxygen <=> 2-Polyprenyl-3-methyl-5-hydroxy-6-methoxy-1,4-benzoquinone + Acceptor + H2O (R08775, EC 1.14.13.-). Catalysed by 3-demethoxyubiquinol 3-hydroxylase: Bamb_0453.
* D-Fructose 1,6-bisphosphate <=> Glycerone phosphate + D-Glyceraldehyde 3-phosphate (R01068, EC 4.1.2.13). Catalysed by fructose-bisphosphate aldolase, class II: Bamb_2673.
* D-Glyceraldehyde 3-phosphate <=> Glycerone phosphate (R01015, EC 5.3.1.1). Catalysed by triosephosphate isomerase (TIM): Bamb_2289.
* D-Glyceraldehyde 3-phosphate <=> 3-Phospho-D-glyceroyl phosphate. D-Glyceraldehyde 3-phosphate + Orthophosphate + NAD+ <=> 3-Phospho-D-glyceroyl phosphate + NADH + H+ (R01061, EC 1.2.1.12). Catalysed by glyceraldehyde 3-phosphate dehydrogenase (phosphorylating): Bamb_0539.
* D-Glyceraldehyde 3-phosphate + D-Fructose 6-phosphate <=> D-Erythrose 4-phosphate + D-Xylulose 5-phosphate. D-Fructose 6-phosphate + D-Glyceraldehyde 3-phosphate <=> D-Erythrose 4-phosphate + D-Xylulose 5-phosphate (R01067, EC 2.2.1.1). Catalysed by transketolase: Bamb_0538, Bamb_4411, Bamb_4412.
* D-Glyceraldehyde 3-phosphate + Sedoheptulose 7-phosphate <=> D-Xylulose 5-phosphate + D-Ribose 5-phosphate. Sedoheptulose 7-phosphate + D-Glyceraldehyde 3-phosphate <=> D-Ribose 5-phosphate + D-Xylulose 5-phosphate (R01641, EC 2.2.1.1). Catalysed by transketolase: Bamb_0538, Bamb_4411, Bamb_4412.
* D-Ribose 5-phosphate <=> 5-Phospho-alpha-D-ribose 1-diphosphate. ATP + D-Ribose 5-phosphate <=> AMP + 5-Phospho-alpha-D-ribose 1-diphosphate (R01049, EC 2.7.6.1). Catalysed by ribose-phosphate pyrophosphokinase: Bamb_2862.
* D-Ribose 5-phosphate <=> D-Ribulose 5-phosphate (R01056, EC 5.3.1.6). Catalysed by ribose 5-phosphate isomerase A: Bamb_1450.
* D-Glyceraldehyde 3-phosphate + Sedoheptulose 7-phosphate <=> D-Erythrose 4-phosphate + D-Fructose 6-phosphate. Sedoheptulose 7-phosphate + D-Glyceraldehyde 3-phosphate <=> D-Erythrose 4-phosphate + D-Fructose 6-phosphate (R08575, EC 2.2.1.2). Catalysed by transaldolase: Bamb_2374.
* D-Fructose 6-phosphate <=> D-Fructose 1,6-bisphosphate. D-Fructose 1,6-bisphosphate + H2O <=> D-Fructose 6-phosphate + Orthophosphate (R00762, EC 3.1.3.11). Catalysed by fructose-1,6-bisphosphatase I: Bamb_0877.
* L-2-Aminoadipate <=> 2-Oxoadipate. L-2-Aminoadipate + 2-Oxoglutarate <=> 2-Oxoadipate + L-Glutamate (R01939, EC 2.6.1.39). Catalysed by 2-aminoadipate transaminase: Bamb_2387, Bamb_5262, Bamb_6044.
* 2-Oxoadipate <=> Glutaryl-CoA. 2-Oxoadipate + CoA + NAD+ <=> Glutaryl-CoA + CO2 + NADH + H+ (R01933, EC 1.2.1.-). Catalysed by dihydrolipoyl dehydrogenase: Bamb_1126, Bamb_1392, Bamb_1974, Bamb_2172, Bamb_6503; 2-oxoglutarate dehydrogenase E2 component (dihydrolipoamide succinyltransferase): Bamb_1391.
* Glutaryl-CoA <=> Crotonoyl-CoA. Glutaryl-CoA + Electron-transferring flavoprotein <=> Crotonoyl-CoA + Reduced electron-transferring flavoprotein + CO2 (R02488, EC 1.3.8.6). Catalysed by glutaryl-CoA dehydrogenase: Bamb_0694.
* Indole <=> L-Tryptophan. L-Serine + Indole <=> L-Tryptophan + H2O (R00674, EC 4.2.1.20). Catalysed by tryptophan synthase alpha chain: Bamb_3350; tryptophan synthase beta chain: Bamb_3348.
* S-Adenosyl-L-methionine <=> S-Adenosylmethioninamine. S-Adenosyl-L-methionine + H+ <=> S-Adenosylmethioninamine + CO2 (R00178, EC 4.1.1.50). Catalysed by S-adenosylmethionine decarboxylase: Bamb_4269.
* Shikimate <=> 3-Dehydroshikimate. Shikimate + PQQ <=> 3-Dehydroshikimate + PQQH2 (R02415, EC 1.1.5.8). Catalysed by quinate dehydrogenase (quinone): Bamb_5932.
* L-Arginine <=> Urea + L-Ornithine. L-Arginine + H2O <=> L-Ornithine + Urea (R00551, EC 3.5.3.1). Catalysed by arginase: Bamb_0213.
* L-Arginine <=> Agmatine. L-Arginine <=> Agmatine + CO2 (R00566, EC 4.1.1.19). Catalysed by arginine decarboxylase: Bamb_2479, Bamb_4345.
* Agmatine <=> Putrescine. Agmatine + H2O <=> Putrescine + Urea (R01157, EC 3.5.3.11). Catalysed by agmatinase: Bamb_4066.
* Prephenate <=> 3-(4-Hydroxyphenyl)pyruvate. Prephenate + NAD+ <=> 3-(4-Hydroxyphenyl)pyruvate + CO2 + NADH + H+ (R01728, EC 1.3.1.12). Catalysed by prephenate dehydrogenase: Bamb_0920.
* Isocitrate <=> Oxalosuccinate. Isocitrate + NADP+ <=> Oxalosuccinate + NADPH + H+ (R01899, EC 1.1.1.42). Catalysed by isocitrate dehydrogenase: Bamb_2571, Bamb_2572.
* Oxalosuccinate <=> 2-Oxoglutarate. Oxalosuccinate <=> 2-Oxoglutarate + CO2 (R00268, EC 1.1.1.42). Catalysed by isocitrate dehydrogenase: Bamb_2571, Bamb_2572.
* (S)-Malate <=> Oxaloacetate. (S)-Malate + Quinone <=> Oxaloacetate + Hydroquinone (R00361, EC 1.1.5.4). Catalysed by malate dehydrogenase (quinone): Bamb_5100.
* (S)-Malate <=> Fumarate. (S)-Malate <=> Fumarate + H2O (R01082, EC 4.2.1.2). Catalysed by fumarate hydratase, class I: Bamb_2233; fumarate hydratase, class II: Bamb_0966.
* D-Glucose 1-phosphate <=> alpha-D-Glucose 6-phosphate (R00959, EC 5.4.2.2). Catalysed by phosphomannomutase / phosphoglucomutase: Bamb_0772.
* alpha-D-Glucose 6-phosphate <=> beta-D-Glucose 6-phosphate (R02739, EC 5.3.1.9). Catalysed by glucose-6-phosphate isomerase: Bamb_1905.
* beta-D-Glucose 6-phosphate <=> D-Glucono-1,5-lactone 6-phosphate. beta-D-Glucose 6-phosphate + NADP+ <=> D-Glucono-1,5-lactone 6-phosphate + NADPH + H+ (R02736, EC 1.1.1.363, 1.1.1.49). Catalysed by glucose-6-phosphate 1-dehydrogenase: Bamb_0827, Bamb_4748.
* D-Glucono-1,5-lactone 6-phosphate <=> 6-Phospho-D-gluconate. D-Glucono-1,5-lactone 6-phosphate + H2O <=> 6-Phospho-D-gluconate (R02035, EC 3.1.1.31). Catalysed by 6-phosphogluconolactonase: Bamb_0826; 6-phosphogluconolactonase: Bamb_2221, Bamb_2361, Bamb_6126.
* 6-Phospho-D-gluconate <=> D-Ribulose 5-phosphate. 6-Phospho-D-gluconate + NADP+ <=> D-Ribulose 5-phosphate + CO2 + NADPH + H+ (R01528, EC 1.1.1.44). Catalysed by 6-phosphogluconate dehydrogenase: Bamb_3285.
* 6-Phospho-D-gluconate <=> D-Ribulose 5-phosphate. 6-Phospho-D-gluconate + NAD+ <=> D-Ribulose 5-phosphate + CO2 + NADH + H+ (R10221, EC 1.1.1.343). Catalysed by 6-phosphogluconate dehydrogenase: Bamb_3285.
* beta-D-Glucose 6-phosphate <=> D-Glucono-1,5-lactone 6-phosphate. beta-D-Glucose 6-phosphate + NAD+ <=> D-Glucono-1,5-lactone 6-phosphate + NADH + H+ (R10907, EC 1.1.1.363). Catalysed by glucose-6-phosphate 1-dehydrogenase: Bamb_0827, Bamb_4748.
* alpha-D-Glucose 6-phosphate <=> beta-D-Fructose 6-phosphate (R02740, EC 5.3.1.9). Catalysed by glucose-6-phosphate isomerase: Bamb_1905.
* alpha-D-Glucose 6-phosphate <=> D-Fructose 6-phosphate (R13199, EC 5.3.1.9). Catalysed by glucose-6-phosphate isomerase: Bamb_1905.
* D-Glucose 1-phosphate <=> D-Glucose 6-phosphate (R08639, EC 5.4.2.2). Catalysed by phosphomannomutase / phosphoglucomutase: Bamb_0772.
* D-Glucose 6-phosphate <=> D-Glucose. ATP + D-Glucose <=> ADP + D-Glucose 6-phosphate (R00299, EC 2.7.1.2). Catalysed by glucokinase: Bamb_0825.
* D-Glucose <=> D-Glucono-1,5-lactone. D-Glucose + Quinone <=> D-Glucono-1,5-lactone + Hydroquinone (R00305, EC 1.1.5.9). Catalysed by glucose dehydrogenase: Bamb_3978.
* D-Gluconic acid <=> 6-Phospho-D-gluconate. ATP + D-Gluconic acid <=> ADP + 6-Phospho-D-gluconate (R01737, EC 2.7.1.12). Catalysed by gluconokinase: Bamb_0558.
* D-Glucose 6-phosphate <=> D-Fructose 6-phosphate (R00771, EC 5.3.1.9). Catalysed by glucose-6-phosphate isomerase: Bamb_1905.
* 1D-myo-Inositol 3-phosphate <=> myo-Inositol. 1D-myo-Inositol 3-phosphate + H2O <=> myo-Inositol + Orthophosphate (R01187, EC 3.1.3.25). Catalysed by myo-inositol-1(or 4)-monophosphatase: Bamb_2120.
* myo-Inositol <=> 2,4,6/3,5-Pentahydroxycyclohexanone. myo-Inositol + NAD+ <=> 2,4,6/3,5-Pentahydroxycyclohexanone + NADH + H+ (R01183, EC 1.1.1.18). Catalysed by myo-inositol 2-dehydrogenase / D-chiro-inositol 1-dehydrogenase: Bamb_1308, Bamb_2740, Bamb_3338.
* Starch <=> D-Glucose 1-phosphate. Starch + Orthophosphate <=> Amylose + D-Glucose 1-phosphate (R02111, EC 2.4.1.1). Catalysed by 4-alpha-glucanotransferase: Bamb_5595.
* Starch <=> Maltose + Dextrin. Starch <=> Dextrin + Maltose (R02112, EC 3.2.1.1). Catalysed by maltose alpha-D-glucosyltransferase / alpha-amylase: Bamb_5591.
* Maltodextrin <=> Maltose. Maltodextrin + H2O <=> Maltose (R11262, EC 3.2.1.1). Catalysed by maltose alpha-D-glucosyltransferase / alpha-amylase: Bamb_5591.
* alpha,alpha-Trehalose <=> D-Glucose. alpha,alpha-Trehalose + H2O <=> 2 D-Glucose (R00010, EC 3.2.1.28). Catalysed by alpha,alpha-trehalase: Bamb_4237.
* L-Homoserine <=> O-Succinyl-L-homoserine. Succinyl-CoA + L-Homoserine <=> CoA + O-Succinyl-L-homoserine (R01777, EC 2.3.1.46). Catalysed by homoserine O-acetyltransferase/O-succinyltransferase: Bamb_3154.
* Succinate <=> Succinyl-CoA. ATP + Succinate + CoA <=> ADP + Orthophosphate + Succinyl-CoA (R00405, EC 6.2.1.5). Catalysed by succinyl-CoA synthetase alpha subunit: Bamb_2695; succinyl-CoA synthetase beta subunit: Bamb_2696.
* Succinate <=> Fumarate. Quinone + Succinate <=> Hydroquinone + Fumarate (R02164, EC 1.3.5.1). Catalysed by succinate dehydrogenase flavoprotein subunit: Bamb_3313; succinate dehydrogenase iron-sulfur subunit: Bamb_3314; succinate dehydrogenase cytochrome b subunit: Bamb_3311; succinate dehydrogenase membrane anchor subunit: Bamb_3312.
* Succinate <=> Succinyl-CoA. Succinyl-CoA + Acetate <=> Acetyl-CoA + Succinate (R10343, EC 2.8.3.18). Catalysed by succinyl-CoA:acetate CoA-transferase: Bamb_3540.
* L-Threonine <=> Glycine. L-Threonine <=> Glycine + Acetaldehyde (R00751, EC 4.1.2.48). Catalysed by threonine aldolase: Bamb_4817.
* L-Threonine <=> 2-Oxobutanoate. L-Threonine <=> 2-Oxobutanoate + Ammonia (R00996, EC 4.3.1.19). Catalysed by threonine dehydratase: Bamb_1934, Bamb_2787, Bamb_6018; L-serine/L-threonine ammonia-lyase: Bamb_1136.
* Penicillin <=> Penicilloic acid. Penicillin + H2O <=> Penicilloic acid (R06363, EC 3.5.2.6). Catalysed by beta-lactamase class A: Bamb_4029, Bamb_4360.
* Fe-coproporphyrin III <=> Coproporphyrin III. Fe-coproporphyrin III + 2 H+ <=> Coproporphyrin III + Fe2+ (R11329, EC 4.99.1.9). Catalysed by protoporphyrin/coproporphyrin ferrochelatase: Bamb_0640.
* Aminofructose 6-phosphate <=> Iminoerythrose 4-phosphate. Aminofructose 6-phosphate + D-Ribose 5-phosphate <=> Iminoerythrose 4-phosphate + Sedoheptulose 7-phosphate (R06590, EC 2.2.1.1). Catalysed by transketolase: Bamb_0538, Bamb_4411, Bamb_4412.
* AMP <=> ADP. ATP + AMP <=> 2 ADP (R00127, EC 2.7.4.3). Catalysed by adenylate kinase: Bamb_2596.
* IMP <=> 1-(5'-Phosphoribosyl)-5-formamido-4-imidazolecarboxamide. IMP + H2O <=> 1-(5'-Phosphoribosyl)-5-formamido-4-imidazolecarboxamide (R01127, EC 3.5.4.10). Catalysed by phosphoribosylaminoimidazolecarboxamide formyltransferase / IMP cyclohydrolase: Bamb_0584.
* IMP <=> Xanthosine 5'-phosphate. IMP + NAD+ + H2O <=> Xanthosine 5'-phosphate + NADH + H+ (R01130, EC 1.1.1.205). Catalysed by IMP dehydrogenase: Bamb_2024.
* Xanthosine 5'-phosphate <=> Xanthine. Xanthosine 5'-phosphate + Diphosphate <=> Xanthine + 5-Phospho-alpha-D-ribose 1-diphosphate (R02142, EC 2.4.2.8). Catalysed by hypoxanthine phosphoribosyltransferase: Bamb_0492.
* Xanthosine 5'-phosphate <=> Xanthosine. Xanthosine 5'-phosphate + H2O <=> Xanthosine + Orthophosphate (R02719, EC 3.1.3.5). Catalysed by 5'/3'-nucleotidase: Bamb_1761, Bamb_5133.
* Xanthosine <=> Xanthine. Xanthosine + Orthophosphate <=> Xanthine + alpha-D-Ribose 1-phosphate (R02297, EC 2.4.2.1). Catalysed by purine/pyrimidine-nucleoside phosphorylase: Bamb_3969.
* L-Asparagine <=> L-Aspartate. L-Asparagine + H2O <=> L-Aspartate + Ammonia (R00485, EC 3.5.1.1). Catalysed by L-asparaginase: Bamb_1819; L-asparaginase / beta-aspartyl-peptidase: Bamb_3569.
* Sulfate <=> Adenylyl sulfate. ATP + Sulfate <=> Diphosphate + Adenylyl sulfate (R00529, EC 2.7.7.4). Catalysed by sulfate adenylyltransferase subunit 1: Bamb_2520; sulfate adenylyltransferase subunit 2: Bamb_2521.
* L-Asparagine <=> L-Aspartate. ATP + L-Aspartate + L-Glutamine + H2O <=> AMP + Diphosphate + L-Asparagine + L-Glutamate (R00578, EC 6.3.5.4). Catalysed by asparagine synthase (glutamine-hydrolysing): Bamb_1701, Bamb_4217.
* N-Acetylornithine <=> L-Ornithine. N-Acetylornithine + H2O <=> Acetate + L-Ornithine (R00669, EC 3.5.1.16). Catalysed by acetylornithine deacetylase: Bamb_1933, Bamb_5672.
* Ethanol <=> Acetaldehyde. Ethanol + NADP+ <=> Acetaldehyde + NADPH + H+ (R00746, EC 1.1.1.2). Catalysed by alcohol dehydrogenase (NADP+): Bamb_3159.
* Ethanol <=> Acetaldehyde. Ethanol + NAD+ <=> Acetaldehyde + NADH + H+ (R00754, EC 1.1.1.1). Catalysed by alcohol dehydrogenase: Bamb_6441; S-(hydroxymethyl)glutathione dehydrogenase / alcohol dehydrogenase: Bamb_6311; alcohol dehydrogenase, propanol-preferring: Bamb_3811, Bamb_3870.
* 5-Phosphoribosylamine <=> 5-Phospho-alpha-D-ribose 1-diphosphate. 5-Phosphoribosylamine + Diphosphate + L-Glutamate <=> L-Glutamine + 5-Phospho-alpha-D-ribose 1-diphosphate + H2O (R01072, EC 2.4.2.14). Catalysed by amidophosphoribosyltransferase: Bamb_3355.
* L-Leucine <=> 4-Methyl-2-oxopentanoate. L-Leucine + 2-Oxoglutarate <=> 4-Methyl-2-oxopentanoate + L-Glutamate (R01090, EC 2.6.1.42). Catalysed by branched-chain amino acid aminotransferase: Bamb_2678, Bamb_6410, Bamb_6433.
* Butanoyl-CoA <=> Crotonoyl-CoA. Butanoyl-CoA + NAD+ <=> Crotonoyl-CoA + NADH + H+ (R01171, EC 1.3.1.44). Catalysed by enoyl-[acyl-carrier protein] reductase / trans-2-enoyl-CoA reductase (NAD+): Bamb_4797.
* Butanoyl-CoA <=> Crotonoyl-CoA. Butanoyl-CoA + FAD <=> FADH2 + Crotonoyl-CoA (R01175, EC 1.3.3.6, 1.3.8.7). Catalysed by acyl-CoA oxidase: Bamb_6234; acyl-CoA dehydrogenase: Bamb_1567, Bamb_3636, Bamb_5081, Bamb_6136, Bamb_6270.
* Phenyllactate <=> Phenylpyruvate. Phenyllactate + NAD+ <=> Phenylpyruvate + NADH + H+ (R01370, EC 1.1.1.237). Catalysed by hydroxycarboxylate dehydrogenase B: Bamb_4341.
* Phenyllactate <=> Phenylpyruvate. Phenyllactate + NADP+ <=> Phenylpyruvate + NADPH + H+ (R01371, EC 1.1.1.237). Catalysed by hydroxycarboxylate dehydrogenase B: Bamb_4341.
* alpha-D-Glucose <=> beta-D-Glucose (R01602, EC 5.1.3.3). Catalysed by aldose 1-epimerase: Bamb_0526, Bamb_5727, Bamb_6330.
* beta-D-Glucose <=> beta-D-Glucose 6-phosphate. ATP + beta-D-Glucose <=> ADP + beta-D-Glucose 6-phosphate (R01600, EC 2.7.1.2). Catalysed by glucokinase: Bamb_0825.
* Apo-[acyl-carrier protein] <=> Acyl-carrier protein. CoA + Apo-[acyl-carrier protein] <=> Adenosine 3',5'-bisphosphate + Acyl-carrier protein (R01625, EC 2.7.8.7). Catalysed by holo-[acyl-carrier protein] synthase: Bamb_1014.
* alpha-D-Glucose <=> alpha-D-Glucose 6-phosphate. ATP + alpha-D-Glucose <=> ADP + alpha-D-Glucose 6-phosphate (R01786, EC 2.7.1.2). Catalysed by glucokinase: Bamb_0825.
* N-Acetylornithine <=> N-Acetyl-L-glutamate 5-semialdehyde. N-Acetylornithine + 2-Oxoglutarate <=> N-Acetyl-L-glutamate 5-semialdehyde + L-Glutamate (R02283, EC 2.6.1.11). Catalysed by acetylornithine/N-succinyldiaminopimelate aminotransferase: Bamb_2538.
* Prunasin <=> Mandelonitrile. Prunasin + H2O <=> Mandelonitrile + D-Glucose (R02558, EC 3.2.1.21). Catalysed by beta-glucosidase: Bamb_2459, Bamb_3266, Bamb_3617, Bamb_4300; beta-glucosidase: Bamb_2987.
* (R,R)-Butane-2,3-diol <=> (R)-Acetoin. (R,R)-Butane-2,3-diol + NAD+ <=> (R)-Acetoin + NADH + H+ (R02946, EC 1.1.1.4). Catalysed by (R,R)-butanediol dehydrogenase / meso-butanediol dehydrogenase / diacetyl reductase: Bamb_3953, Bamb_5001.
* Prunasin <=> Amygdalin. Prunasin + D-Glucose <=> Amygdalin + H2O (R02985, EC 3.2.1.21). Catalysed by beta-glucosidase: Bamb_2459, Bamb_3266, Bamb_3617, Bamb_4300; beta-glucosidase: Bamb_2987.
* (S)-3-Hydroxybutanoyl-CoA <=> Crotonoyl-CoA. (S)-3-Hydroxybutanoyl-CoA <=> Crotonoyl-CoA + H2O (R03026, EC 4.2.1.17). Catalysed by enoyl-CoA hydratase: Bamb_0449.
* (S)-2-Methylbutanoyl-CoA <=> 2-Methylbut-2-enoyl-CoA. (S)-2-Methylbutanoyl-CoA + Acceptor <=> 2-Methylbut-2-enoyl-CoA + Reduced acceptor (R03172, EC 1.3.8.7). Catalysed by acyl-CoA dehydrogenase: Bamb_1567, Bamb_3636, Bamb_5081, Bamb_6136, Bamb_6270.
* Links (S)-2-Methylbutanoyl-CoA and CoA. (S)-2-Methylbutanoyl-CoA + Enzyme N6-(dihydrolipoyl)lysine <=> CoA + [Dihydrolipoyllysine-residue (2-methylpropanoyl)transferase] S-(2-methylbutanoyl)dihydrolipoyllysine (R03174, EC 2.3.1.168). Catalysed by 2-oxoisovalerate dehydrogenase E2 component (dihydrolipoyl transacylase): Bamb_1125.
* (R)-3-(4-Hydroxyphenyl)lactate <=> 3-(4-Hydroxyphenyl)pyruvate. (R)-3-(4-Hydroxyphenyl)lactate + NAD+ <=> 3-(4-Hydroxyphenyl)pyruvate + NADH + H+ (R03337, EC 1.1.1.237). Catalysed by hydroxycarboxylate dehydrogenase B: Bamb_4341.
* (R)-3-(4-Hydroxyphenyl)lactate <=> 3-(4-Hydroxyphenyl)pyruvate. (R)-3-(4-Hydroxyphenyl)lactate + NADP+ <=> 3-(4-Hydroxyphenyl)pyruvate + NADPH + H+ (R03339, EC 1.1.1.237). Catalysed by hydroxycarboxylate dehydrogenase B: Bamb_4341.
* 5-Phosphoribosylamine <=> 5'-Phosphoribosylglycinamide. ATP + 5-Phosphoribosylamine + Glycine <=> ADP + Orthophosphate + 5'-Phosphoribosylglycinamide (R04144, EC 6.3.4.13). Catalysed by phosphoribosylamine---glycine ligase: Bamb_2333.
* 5'-Phosphoribosylglycinamide <=> 5'-Phosphoribosyl-N-formylglycinamide. 10-Formyltetrahydrofolate + 5'-Phosphoribosylglycinamide <=> Tetrahydrofolate + 5'-Phosphoribosyl-N-formylglycinamide (R04325, EC 2.1.2.2). Catalysed by phosphoribosylglycinamide formyltransferase 1: Bamb_2557.
* 5'-Phosphoribosyl-N-formylglycinamide <=> 2-(Formamido)-N1-(5'-phosphoribosyl)acetamidine. ATP + 5'-Phosphoribosyl-N-formylglycinamide + L-Glutamine + H2O <=> ADP + Orthophosphate + 2-(Formamido)-N1-(5'-phosphoribosyl)acetamidine + L-Glutamate (R04463, EC 6.3.5.3). Catalysed by phosphoribosylformylglycinamidine synthase: Bamb_1902.
* 2-(Formamido)-N1-(5'-phosphoribosyl)acetamidine <=> Aminoimidazole ribotide. ATP + 2-(Formamido)-N1-(5'-phosphoribosyl)acetamidine <=> ADP + Orthophosphate + Aminoimidazole ribotide (R04208, EC 6.3.3.1). Catalysed by phosphoribosylformylglycinamidine cyclo-ligase: Bamb_0655.
* Aminoimidazole ribotide <=> 5-Carboxyamino-1-(5-phospho-D-ribosyl)imidazole. ATP + Aminoimidazole ribotide + HCO3- <=> ADP + Orthophosphate + 5-Carboxyamino-1-(5-phospho-D-ribosyl)imidazole (R07404, EC 6.3.4.18). Catalysed by 5-(carboxyamino)imidazole ribonucleotide synthase: Bamb_2670.
* 5-Carboxyamino-1-(5-phospho-D-ribosyl)imidazole <=> 1-(5-Phospho-D-ribosyl)-5-amino-4-imidazolecarboxylate (R07405, EC 5.4.99.18). Catalysed by 5-(carboxyamino)imidazole ribonucleotide mutase: Bamb_2671.
* 1-(5-Phospho-D-ribosyl)-5-amino-4-imidazolecarboxylate <=> 1-(5'-Phosphoribosyl)-5-amino-4-(N-succinocarboxamide)-imidazole. ATP + 1-(5-Phospho-D-ribosyl)-5-amino-4-imidazolecarboxylate + L-Aspartate <=> ADP + Orthophosphate + 1-(5'-Phosphoribosyl)-5-amino-4-(N-succinocarboxamide)-imidazole (R04591, EC 6.3.2.6). Catalysed by phosphoribosylaminoimidazole-succinocarboxamide synthase: Bamb_2672.
* 1-(5'-Phosphoribosyl)-5-amino-4-(N-succinocarboxamide)-imidazole <=> 1-(5'-Phosphoribosyl)-5-amino-4-imidazolecarboxamide. 1-(5'-Phosphoribosyl)-5-amino-4-(N-succinocarboxamide)-imidazole <=> Fumarate + 1-(5'-Phosphoribosyl)-5-amino-4-imidazolecarboxamide (R04559, EC 4.3.2.2). Catalysed by adenylosuccinate lyase: Bamb_0561.
* 1-(5'-Phosphoribosyl)-5-amino-4-imidazolecarboxamide <=> 1-(5'-Phosphoribosyl)-5-formamido-4-imidazolecarboxamide. 10-Formyltetrahydrofolate + 1-(5'-Phosphoribosyl)-5-amino-4-imidazolecarboxamide <=> Tetrahydrofolate + 1-(5'-Phosphoribosyl)-5-formamido-4-imidazolecarboxamide (R04560, EC 2.1.2.3). Catalysed by phosphoribosylaminoimidazolecarboxamide formyltransferase / IMP cyclohydrolase: Bamb_0584.
* 5'-Phosphoribosylglycinamide <=> 5'-Phosphoribosyl-N-formylglycinamide. Formate + ATP + 5'-Phosphoribosylglycinamide <=> ADP + Orthophosphate + 5'-Phosphoribosyl-N-formylglycinamide (R06974, EC 6.3.1.21). Catalysed by phosphoribosylglycinamide formyltransferase 2: Bamb_2358.
* (2S,3S)-3-Hydroxy-2-methylbutanoyl-CoA <=> 2-Methylbut-2-enoyl-CoA. (2S,3S)-3-Hydroxy-2-methylbutanoyl-CoA <=> 2-Methylbut-2-enoyl-CoA + H2O (R04204, EC 4.2.1.17). Catalysed by enoyl-CoA hydratase: Bamb_0449.
* 2-Octaprenyl-6-methoxy-1,4-benzoquinone <=> 2-Octaprenyl-3-methyl-6-methoxy-1,4-benzoquinone. 2-Octaprenyl-6-methoxy-1,4-benzoquinone + S-Adenosyl-L-methionine <=> 2-Octaprenyl-3-methyl-6-methoxy-1,4-benzoquinone + S-Adenosyl-L-homocysteine (R04990). Catalysed by demethylmenaquinone methyltransferase / 2-methoxy-6-polyprenyl-1,4-benzoquinol methylase: Bamb_2783.
* Ethanol <=> Acetaldehyde. Ethanol + 2 Ferricytochrome c <=> 2 Ferrocytochrome c + Acetaldehyde + 2 H+ (R05198, EC 1.1.2.8). Catalysed by alcohol dehydrogenase (cytochrome c): Bamb_6162.
* 2-Octaprenyl-3-methyl-5-hydroxy-6-methoxy-1,4-benzoquinone <=> Ubiquinone-8. 2-Octaprenyl-3-methyl-5-hydroxy-6-methoxy-1,4-benzoquinone + S-Adenosyl-L-methionine <=> Ubiquinone-8 + S-Adenosyl-L-homocysteine (R05614, EC 2.1.1.64). Catalysed by 2-polyprenyl-6-hydroxyphenyl methylase / 3-demethylubiquinone-9 3-methyltransferase: Bamb_0914.
* Diplopterol <=> Squalene. Squalene + H2O <=> Diplopterol (R07323, EC 4.2.1.129). Catalysed by squalene-hopene/tetraprenyl-beta-curcumene cyclase: Bamb_4951, Bamb_6104.
* meso-2,3-Butanediol <=> (S)-Acetoin. meso-2,3-Butanediol + NAD+ <=> (S)-Acetoin + NADH + H+ (R10504, EC 1.1.1.-). Catalysed by (R,R)-butanediol dehydrogenase / meso-butanediol dehydrogenase / diacetyl reductase: Bamb_3953, Bamb_5001.
* UDP-glucose <=> D-Glucose 1-phosphate. UTP + D-Glucose 1-phosphate <=> Diphosphate + UDP-glucose (R00289, EC 2.7.7.9). Catalysed by UTP--glucose-1-phosphate uridylyltransferase: Bamb_1320, Bamb_3367, Bamb_6189.
* D-Fructose <=> D-Fructose 6-phosphate. ATP + D-Fructose <=> ADP + D-Fructose 6-phosphate (R00760, EC 2.7.1.4). Catalysed by fructokinase: Bamb_1422, Bamb_2645, Bamb_3021.
* Sucrose <=> D-Fructose. Sucrose + H2O <=> D-Fructose + D-Glucose (R00801, EC 3.2.1.20). Catalysed by alpha-glucosidase: Bamb_3565.
* UDP-glucose <=> alpha,alpha'-Trehalose 6-phosphate. UDP-glucose + alpha-D-Glucose 6-phosphate <=> UDP + alpha,alpha'-Trehalose 6-phosphate (R02737, EC 2.4.1.15). Catalysed by trehalose 6-phosphate synthase: Bamb_1036, Bamb_2438, Bamb_3873.
* alpha,alpha'-Trehalose 6-phosphate <=> alpha,alpha-Trehalose. alpha,alpha'-Trehalose 6-phosphate + H2O <=> alpha,alpha-Trehalose + Orthophosphate (R02778, EC 3.1.3.12). Catalysed by trehalose 6-phosphate phosphatase: Bamb_1035.
* (S)-3-Methyl-2-oxopentanoic acid + Enzyme N6-(lipoyl)lysine <=> [Dihydrolipoyllysine-residue (2-methylpropanoyl)transferase] S-(2-methylbutanoyl)dihydrolipoyllysine + CO2 (R04225, EC 1.2.4.4). Catalysed by 2-oxoisovalerate dehydrogenase E1 component subunit alpha: Bamb_1123; 2-oxoisovalerate dehydrogenase E1 component subunit beta: Bamb_1124.
* Prephytoene diphosphate <=> all-trans-Phytoene + Diphosphate (R07270, EC 2.5.1.32). Catalysed by 15-cis-phytoene synthase: Bamb_1922.
* Enzyme N6-(dihydrolipoyl)lysine + NAD+ <=> Enzyme N6-(lipoyl)lysine + NADH + H+ (R07618, EC 1.8.1.4). Catalysed by dihydrolipoyl dehydrogenase: Bamb_1126, Bamb_1392, Bamb_1974, Bamb_2172, Bamb_6503.

[Other genes on the map]
* Bamb_6226: pyruvate phosphate dikinase [K01006; EC 2.7.9.1]
* Bamb_0996: phosphate:acyl-[acyl carrier protein] acyltransferase [K03621; EC 2.3.1.274]
* Bamb_2646: short-chain dehydrogenase/reductase SDR [K08261; EC 1.1.99.21, 1.1.99.22]
* Bamb_1540: lysine/ornithine N-monooxygenase [K10531; EC 1.14.13.195, 1.14.13.196]

[Modules complete in this genome]
* Valine/isoleucine biosynthesis, pyruvate => valine / 2-oxobutanoate => isoleucine (M00019)
* Cysteine biosynthesis, serine => cysteine (M00021)
* Shikimate pathway, phosphoenolpyruvate + erythrose-4P => chorismate (M00022)
* Tryptophan biosynthesis, chorismate => tryptophan (M00023)
* Phenylalanine biosynthesis, chorismate => phenylpyruvate => phenylalanine (M00024)
* Riboflavin biosynthesis, plants and bacteria, GTP => riboflavin/FMN/FAD (M00125)
* Histidine biosynthesis, PRPP => histidine (M00026)
* Glyoxylate cycle (M00012)
* Ubiquinone biosynthesis, prokaryotes, chorismate (+ polyprenyl-PP) => ubiquinol (M00117)
* Pantothenate biosynthesis, valine/L-aspartate => pantothenate (M00119)
* Threonine biosynthesis, aspartate => homoserine => threonine (M00018)
* Heme biosynthesis, plants and bacteria, glutamate => heme (M00121)
* Leucine biosynthesis, 2-oxoisovalerate => 2-oxoisocaproate (M00432)
* Pyrrolnitrin biosynthesis, tryptophan => pyrrolnitrin (M00790)
* dTDP-L-Rha biosynthesis, Glc-1P => dTDP-L-Rha (M00793)

[Related pathways]
* Glycolysis / Gluconeogenesis; Citrate cycle (TCA cycle); Pentose phosphate pathway; Ascorbate and aldarate metabolism; Mycolic acid biosynthesis; Steroid biosynthesis; Ubiquinone and other terpenoid-quinone biosynthesis; Arginine biosynthesis; Purine metabolism; Alanine, aspartate and glutamate metabolism; Glycine, serine and threonine metabolism; Monobactam biosynthesis; Cysteine and methionine metabolism; Valine, leucine and isoleucine degradation; Valine, leucine and isoleucine biosynthesis; Lysine biosynthesis; Carbapenem biosynthesis; Histidine metabolism; Tryptophan metabolism; Phenylalanine, tyrosine and tryptophan biosynthesis; Novobiocin biosynthesis; Staurosporine biosynthesis; Phenazine biosynthesis; Phosphonate and phosphinate metabolism; Cyanoamino acid metabolism; Starch and sucrose metabolism; Streptomycin biosynthesis; Polyketide sugar unit biosynthesis; Acarbose and validamycin biosynthesis; Glycerolipid metabolism; Glycerophospholipid metabolism; alpha-Linolenic acid metabolism; Glyoxylate and dicarboxylate metabolism; Butanoate metabolism; Riboflavin metabolism; Pantothenate and CoA biosynthesis; Porphyrin metabolism; Terpenoid backbone biosynthesis; Carotenoid biosynthesis; Sesquiterpenoid and triterpenoid biosynthesis; Biosynthesis of various siderophores; Biosynthesis of various alkaloids; Biosynthesis of various antibiotics; Biosynthesis of various plant secondary metabolites; Biosynthesis of siderophore group nonribosomal peptides
